Vitamin B12 and protoheme metabolism in an organism or community that the file does not name
Subsystem of SRR9222439.asm1 (Gibbons-Lab/2021_microbiome_course_data), a genome-scale metabolic model of an organism or community that the file does not name. It holds 3 reactions and 3 genes.
The model file names no subsystems; reactions are grouped by the subsystem or pathway that their identifiers have in BiGG, VMH, KEGG or MetaCyc, so a group may be only a fragment of its pathway.

1. GDOCBIK
   Adenosyl cobinamide + GTP ⇌ Adenosyl cobinamide phosphate + GDP + H+  (cytosol)
   Genes: k141_76_551

2. SAMU3
   S-Adenosyl-L-methionine + 7 H+ + Uroporphyrinogen III → S-Adenosyl-L-homocysteine + Precorrin-1  (cytosol)
   Genes: k141_81_70 or k141_81_73

3. ALMPC
   S-Adenosyl-L-methionine + Precorrin-1 → S-Adenosyl-L-homocysteine + Dihydrosirohydrochlorin + 8 H+  (cytosol)
   Genes: k141_81_73